One subsystem of 352_03182016 (cdanielmachado/kefir_paper), a genome-scale metabolic model of an organism or community that the file does not name: 10 reactions and 11 genes.
The model file names no subsystems; reactions are grouped by the subsystem or pathway that their identifiers have in BiGG, VMH, KEGG or MetaCyc, so a group may be only a fragment of its pathway.

1. 2-dehydro-3-deoxy-phosphogluconate aldolase, EC 4.1.2.14, 4.1.2.55
   2-Dehydro-3-deoxy-D-gluconate 6-phosphate => Glyceraldehyde 3-phosphate + Pyruvate  (cytosol)
   Genes: PROKKA_01621

2. Transketolase, EC 2.2.1.1
   Alpha-D-Ribose 5-phosphate + D-Xylulose 5-phosphate <=> Glyceraldehyde 3-phosphate + Sedoheptulose 7-phosphate  (cytosol)
   Genes: PROKKA_01622

3. Transketolase, EC 2.2.1.1
   D-Erythrose 4-phosphate + D-Xylulose 5-phosphate <=> D-Fructose 6-phosphate + Glyceraldehyde 3-phosphate  (cytosol)
   Genes: PROKKA_01622

4. Glucose 6-phosphate dehydrogenase, EC 1.1.1.363, 1.1.1.49
   D-Glucose 6-phosphate + NADP+ <=> 6-phospho-D-glucono-1,5-lactone + H+ + NADPH  (cytosol)
   Genes: PROKKA_02414

5. 6-phosphogluconolactonase, EC 3.1.1.31
   6-phospho-D-glucono-1,5-lactone + H2O => 6-Phospho-D-gluconate + H+  (cytosol)
   Genes: PROKKA_02238

6. Phosphogluconate dehydrogenase, EC 1.1.1.351, 1.1.1.44
   6-Phospho-D-gluconate + NADP+ => CO2 + NADPH + D-Ribulose 5-phosphate  (cytosol)
   Genes: PROKKA_00151 or PROKKA_02585

7. Ribulose 5-phosphate 3-epimerase, EC 5.1.3.1
   D-Ribulose 5-phosphate <=> D-Xylulose 5-phosphate  (cytosol)
   Genes: PROKKA_01114

8. Phosphoketolase (xylulose-5-phosphate utilizing)
   Phosphate + D-Xylulose 5-phosphate => Acetyl phosphate + Glyceraldehyde 3-phosphate + H2O  (cytosol)
   Genes: PROKKA_01461

9. Ribose-5-phosphate isomerase, EC 5.3.1.6
   Alpha-D-Ribose 5-phosphate <=> D-Ribulose 5-phosphate  (cytosol)
   Genes: PROKKA_02291 or PROKKA_02764

10. Glucose 6 phosphate isomerase, EC 5.1.3.15, 5.3.1.9
   D-Glucose 6-phosphate <=> Beta D glucose 6 phosphate  (cytosol)
   Genes: PROKKA_02222

Genes: PROKKA_01621, PROKKA_02414, PROKKA_02222, PROKKA_00151, PROKKA_02585, PROKKA_02238, PROKKA_01461, PROKKA_01114, PROKKA_02291, PROKKA_02764, PROKKA_01622

Subsystem: Pentose phosphate pathway